Purine metabolism in Edwardsiella ictaluri (strain 93-146)
Subsystem of Path2Models BMID000000140238, a genome-scale metabolic model of Edwardsiella ictaluri (strain 93-146). It holds 102 reactions and 139 genes.
The model assigns no subsystems; reactions are grouped by the KEGG pathway of their KEGG reaction, so a group may be only a fragment of its pathway. Arrows are two-way because the pipeline did not curate directions.

- pyruvate + ATP ⇌ H(+) + ADP + phosphoenolpyruvate in the intracellular. ATP:pyruvate 2-O-phosphotransferase (EC 2.7.1.40), encoded by NT01EI_1605 or NT01EI_1846 or NT01EI_3173 or NT01EI_1916 or MetaCyc_GCMY_1588_MONOMER or MetaCyc_GCMY_1825_MONOMER.
- H(+) + pyruvate + GTP ⇌ H(+) + GDP(2-) + phosphoenolpyruvate in the intracellular. GTP:pyruvate 2-O-phosphotransferase (EC 2.7.1.40), encoded by NT01EI_1605 or NT01EI_1846 or NT01EI_3173.
- thioredoxin + GDP(2-) ⇌ thioredoxin disulfide + H2O + dGDP in the intracellular. 2'-Deoxyguanosine 5'-diphosphate:oxidized-thioredoxin 2'-oxidoreductase (EC 1.17.4.1), encoded by NT01EI_2632 or NT01EI_2633 or MetaCyc_GCMY_2608_MONOMER or MetaCyc_GCMY_2609_MONOMER.
- dGDP + ADP ⇌ ATP + dGMP(2-) in the intracellular. ATP:dGMP phosphotransferase (EC 2.7.4.12, 2.7.4.8), encoded by NT01EI_0034.
- H2O + dGMP(2-) ⇌ 2'-deoxyguanosine + phosphate in the intracellular. 2'-Deoxyguanosine 5'-monophosphate phosphohydrolase (EC 3.1.3.2, 3.1.3.31, 3.1.3.5, 3.1.3.6, 3.6.1.11), encoded by NT01EI_1132 or NT01EI_2688 or NT01EI_3253.
- guanine + 2-deoxy-alpha-D-ribose 1-phosphate(2-) ⇌ 2'-deoxyguanosine + phosphate in the intracellular. Deoxyguanosine:orthophosphate ribosyltransferase (EC 2.4.2.1, 2.4.2.4), encoded by NT01EI_0565 or MetaCyc_GCMY_561_MONOMER.
- H2O + dGTP(3-) ⇌ H(+) + triphosphate(4-) + 2'-deoxyguanosine in the intracellular. dGTP triphosphohydrolase (EC 3.1.5.1), encoded by NT01EI_3100 or MetaCyc_GCMY_3073_MONOMER.
- H(+) + dGMP(2-) + ADP ⇌ ATP + 2'-deoxyguanosine in the intracellular. ATP:deoxyguanosine 5'-phosphotransferase (EC 2.7.1.113, 2.7.1.74), encoded by NT01EI_1132 or NT01EI_2688 or NT01EI_3253.
- H2O + dGTP(3-) ⇌ H(+) + diphosphate(3-) + dGMP(2-) in the intracellular. 2'-Deoxyguanosine 5'-triphosphate diphosphohydrolase (EC 3.5.4.25, 3.6.1.-, 3.6.1.19, 3.6.1.23, 3.6.1.55, 3.6.1.56), encoded by NT01EI_0280.
- H2O + L-glutamine zwitterion + 5-phosphoribosyl diphosphate ⇌ diphosphate(3-) + 5-phosphonato-D-ribosylaminium(1-) + L-glutamate in the intracellular. 5-phosphoribosylamine:diphosphate phospho-alpha-D-ribosyltransferase (glutamate-amidating) (EC 2.4.2.14), encoded by NT01EI_2714 or MetaCyc_GCMY_2690_MONOMER.
- H2O + 5'-xanthylate(2-) + ATP + L-glutamine zwitterion ⇌ 2 H(+) + diphosphate(3-) + GMP(3-) + AMP + L-glutamate in the intracellular. Xanthosine-5'-phosphate:L-glutamine amido-ligase (AMP-forming) (EC 6.3.4.1, 6.3.5.2), encoded by NT01EI_3153 or MetaCyc_GCMY_3126_MONOMER.
- H2O + ATP + L-glutamine zwitterion + N(2)-formyl-N(1)-(5-phospho-D-ribosyl)glycinamide(2-) ⇌ H(+) + 2-(Formamido)-N1-(5-prime-phosphoribosyl)acetamidine + ADP + L-glutamate + phosphate in the intracellular. 5'-Phosphoribosylformylglycinamide:L-glutamine amido-ligase (ADP-forming) (EC 6.3.5.3), encoded by NT01EI_0886 or MetaCyc_GCMY_877_MONOMER.
- H(+) + ATP + 2-(Formamido)-N1-(5-prime-phosphoribosyl)acetamidine ⇌ H(+) + 5-amino-1-(5-phosphonato-D-ribosyl)imidazol-3-ium + ADP + phosphate in the intracellular. 2-(Formamido)-N1-(5-phosphoribosyl)acetamidine cyclo-ligase (ADP-forming) (EC 6.3.3.1), encoded by NT01EI_1191 or MetaCyc_GCMY_1176_MONOMER.
- 2 H(+) + 5-carboxylatoamino-1-(5-O-phosphonato-D-ribosyl)imidazole(3-) + ADP + phosphate ⇌ ATP + 5-amino-1-(5-phosphonato-D-ribosyl)imidazol-3-ium + bicarbonate in the intracellular. 5-amino-1-(5-phospho-D-ribosyl)imidazole:carbon-dioxide ligase (ADP-forming) (EC 6.3.4.18), encoded by NT01EI_3012.
- 2 H(+) + 5-amino-1-(5-phosphonato-D-ribosyl)imidazole-4-carboxylate ⇌ CO(2) + 5-amino-1-(5-phosphonato-D-ribosyl)imidazol-3-ium in the intracellular. 1-(5-phospho-D-ribosyl)-5-amino-4-imidazolecarboxylate carboxy-lyase (EC 4.1.1.21), encoded by MetaCyc_GCMY_2987_MONOMER or MetaCyc_GCMY_2988_MONOMER.
- 2 H(+) + urea + H2O ⇌ CO(2) + 2 NH4(+) in the intracellular. Urea amidohydrolase (EC 3.5.1.5), encoded by NT01EI_2061 or NT01EI_2062 or NT01EI_2063 or MetaCyc_GCMY_2040_MONOMER or MetaCyc_GCMY_2041_MONOMER or MetaCyc_GCMY_2042_MONOMER.
- 2 H(+) + carbamoyl phosphate(2-) + ADP ⇌ CO(2) + NH4(+) + ATP in the intracellular. ATP:carbamate phosphotransferase (EC 2.7.2.2), encoded by NT01EI_3529 or MetaCyc_GCMY_3500_MONOMER.
- H(+) + H2O + 2'-deoxyadenosine ⇌ NH4(+) + 2'-deoxyinosine in the intracellular. Deoxyadenosine aminohydrolase (EC 3.5.4.17, 3.5.4.4), encoded by NT01EI_2081 or NT01EI_3391 or MetaCyc_GCMY_2060_MONOMER.
- hypoxanthine + 2-deoxy-alpha-D-ribose 1-phosphate(2-) ⇌ phosphate + 2'-deoxyinosine in the intracellular. Deoxyinosine:orthophosphate ribosyltransferase (EC 2.4.2.1, 2.4.2.4), encoded by NT01EI_0565 or MetaCyc_GCMY_561_MONOMER.
- H(+) + H2O + adenosine ⇌ NH4(+) + inosine in the intracellular. Adenosine aminohydrolase (EC 3.5.4.4), encoded by NT01EI_2081 or NT01EI_3391 or MetaCyc_GCMY_2060_MONOMER.
- H(+) + IMP(2-) + ADP ⇌ ATP + inosine in the intracellular. ATP:inosine 5'-phosphotransferase (EC 2.7.1.73), encoded by NT01EI_1125.
- inosine + phosphate ⇌ IMP(2-) + H2O in the intracellular. Inosine 5'-monophosphate phosphohydrolase (EC 3.1.3.1, 3.1.3.31, 3.1.3.5), encoded by NT01EI_1132 or NT01EI_2688 or NT01EI_3253 or MetaCyc_GCMY_1120_MONOMER or MetaCyc_GCMY_2664_MONOMER or MetaCyc_GCMY_3808_MONOMER.
- H(+) + IMP(2-) + L-aspartate(1-) + GTP ⇌ 2 H(+) + GDP(2-) + N(6)-(1,2-dicarboxylatoethyl)-AMP(4-) + phosphate in the intracellular. IMP:L-aspartate ligase (GDP-forming) (EC 6.3.4.4), encoded by NT01EI_0415 or MetaCyc_GCMY_414_MONOMER.
- AMP + fumarate(2-) ⇌ N(6)-(1,2-dicarboxylatoethyl)-AMP(4-) in the intracellular. N6-(1,2-dicarboxyethyl)AMP AMP-lyase (fumarate-forming) (EC 4.3.2.2), encoded by NT01EI_2143 or NT01EI_2321 or MetaCyc_GCMY_2122_MONOMER or MetaCyc_GCMY_2299_MONOMER.
- H(+) + GMP(3-) + ATP ⇌ GDP(2-) + ADP in the intracellular. ATP:GMP phosphotransferase (EC 2.7.4.8), encoded by NT01EI_0034 or MetaCyc_GCMY_32_MONOMER.
- H(+) + guanosine 3',5'-bis(diphosphate) + H2O ⇌ diphosphate(3-) + GDP(2-) in the intracellular. guanosine-3',5'-bis(diphosphate) 3'-diphosphohydrolase (EC 3.1.7.2), encoded by NT01EI_0032 or MetaCyc_GCMY_30_MONOMER.
- A 3'-phosphopolynucleotide + phosphate ⇌ GDP(2-) + A 3'-phosphopolynucleotide in the intracellular. polyribonucleotide:phosphate guanylyltransferase (EC 2.7.7.8), encoded by NT01EI_0472.
- A 3'-phosphopolynucleotide + phosphate ⇌ A 3'-phosphopolynucleotide + ADP in the intracellular. polyribonucleotide:phosphate adenylyltransferase (EC 2.7.7.8), encoded by NT01EI_0472.
- ATP + A 3'-phosphopolynucleotide ⇌ diphosphate(3-) + A 3'-phosphopolynucleotide in the intracellular. ATP:polynucleotide adenylyltransferase (EC 2.7.7.19, 2.7.7.48, 2.7.7.6), encoded by NT01EI_0033 or NT01EI_0174 or NT01EI_0175 or NT01EI_3570.
- A 3'-phosphopolynucleotide + GTP ⇌ diphosphate(3-) + A 3'-phosphopolynucleotide in the intracellular. GTP:RNA guanylyltransferase (DNA-directed) (EC 2.7.7.48, 2.7.7.6), encoded by NT01EI_0033 or NT01EI_0174 or NT01EI_0175 or NT01EI_3570.
- ATP ⇌ diphosphate(3-) + 3',5'-cyclic AMP(1-) in the intracellular. ATP diphosphate-lyase (cyclizing; 3',5'-cyclic-AMP-forming) (EC 4.6.1.1), encoded by NT01EI_0111 or MetaCyc_GCMY_108_MONOMER.
- H2O + 3',5'-cyclic AMP(1-) ⇌ H(+) + AMP in the intracellular. adenosine 3',5'-phosphate 5'-nucleotidohydrolase (EC 3.1.4.17, 3.1.4.53), encoded by NT01EI_2884.
- diphosphate(3-) + DNA ⇌ dATP + DNA in the intracellular. Deoxyadenosine 5'-triphosphate:DNA deoxynucleotidyltransferase (DNA-directed) (EC 2.7.7.7), encoded by NT01EI_0002 or NT01EI_0552 or NT01EI_0854 or NT01EI_1108 or NT01EI_1700 or NT01EI_2363 or NT01EI_2938 or NT01EI_3193 or NT01EI_3456 or NT01EI_3873.
- thioredoxin + ATP ⇌ thioredoxin disulfide + H2O + dATP in the intracellular. 2'-Deoxyadenosine 5'-triphosphate:oxydized-thioredoxin 2'-oxidoreductase (EC 1.17.4.2), encoded by NT01EI_0487.
- ATP + dADP ⇌ dATP + ADP in the intracellular. ATP:dADP phosphotransferase (EC 2.7.4.6), encoded by NT01EI_3173 or NT01EI_1605 or NT01EI_1846 or MetaCyc_GCMY_3146_MONOMER.
- pyruvate + dATP ⇌ H(+) + dADP + phosphoenolpyruvate in the intracellular. dATP:pyruvate 2-O-phosphotransferase (EC 2.7.1.40), encoded by NT01EI_1605 or NT01EI_1846 or NT01EI_3173.
- thioredoxin + ADP ⇌ thioredoxin disulfide + H2O + dADP in the intracellular. 2'-Deoxyadenosine 5'-diphosphate:oxidized-thioredoxin 2'-oxidoreductase (EC 1.17.4.1), encoded by NT01EI_2632 or NT01EI_2633.
- dADP + ADP ⇌ ATP + dAMP in the intracellular. ATP:dAMP phosphotransferase (EC 2.7.4.11, 2.7.4.3), encoded by NT01EI_1123.
- H2O + dAMP ⇌ 2'-deoxyadenosine + phosphate in the intracellular. 2'-Deoxyadenosine 5'-monophosphate phosphohydrolase (EC 3.1.3.5), encoded by NT01EI_1132 or NT01EI_2688 or NT01EI_3253.
- adenine + 2-deoxy-alpha-D-ribose 1-phosphate(2-) ⇌ 2'-deoxyadenosine + phosphate in the intracellular. Deoxyadenosine:orthophosphate ribosyltransferase (EC 2.4.2.1, 2.4.2.4), encoded by NT01EI_0565 or MetaCyc_GCMY_561_MONOMER.
- H(+) + dAMP + ADP ⇌ ATP + 2'-deoxyadenosine in the intracellular. ATP:deoxyadenosine 5'-phosphotransferase (EC 2.7.1.74, 2.7.1.76), encoded by NT01EI_1132 or NT01EI_2688 or NT01EI_3253.
- thioredoxin + GTP ⇌ thioredoxin disulfide + H2O + dGTP(3-) in the intracellular. 2'-Deoxyguanosine 5'-triphosphate:oxydized-thioredoxin 2'-oxidoreductase (EC 1.17.4.2), encoded by NT01EI_0487.
- H(+) + ATP + dGDP ⇌ dGTP(3-) + ADP in the intracellular. ATP:dGDP phosphotransferase (EC 2.7.4.6), encoded by NT01EI_3173 or NT01EI_1605 or NT01EI_1846 or MetaCyc_GCMY_3146_MONOMER.
- diphosphate(3-) + DNA ⇌ dGTP(3-) + DNA in the intracellular. Deoxyguanosine 5'-triphosphate:DNA deoxynucleotidyltransferase (DNA-directed) (EC 2.7.7.7), encoded by NT01EI_0002 or NT01EI_0552 or NT01EI_0854 or NT01EI_1108 or NT01EI_1700 or NT01EI_2363 or NT01EI_2938 or NT01EI_3193 or NT01EI_3456 or NT01EI_3873.
- pyruvate + dGTP(3-) ⇌ H(+) + dGDP + phosphoenolpyruvate in the intracellular. dGTP:pyruvate 2-O-phosphotransferase (EC 2.7.1.40), encoded by NT01EI_1605 or NT01EI_1846 or NT01EI_3173.
- adenine + 5-phosphoribosyl diphosphate ⇌ diphosphate(3-) + AMP in the intracellular. AMP:diphosphate phospho-D-ribosyltransferase (EC 2.4.2.7, 2.4.2.8), encoded by NT01EI_1107 or NT01EI_1898 or MetaCyc_GCMY_1095_MONOMER or MetaCyc_GCMY_1877_MONOMER.
- 2 H(+) + diphosphate(3-) + GMP(3-) + AMP ⇌ NH4(+) + 5'-xanthylate(2-) + ATP in the intracellular. Xanthosine-5'-phosphate:ammonia ligase (AMP-forming) (EC 6.3.4.1, 6.3.5.2), encoded by NT01EI_3153 or MetaCyc_GCMY_3126_MONOMER.
- H(+) + adenine + H2O ⇌ NH4(+) + hypoxanthine in the intracellular. Adenine aminohydrolase (EC 3.5.4.2), encoded by NT01EI_3924 or MetaCyc_GCMY_3900_MONOMER.
- hypoxanthine + 5-phosphoribosyl diphosphate ⇌ diphosphate(3-) + IMP(2-) in the intracellular. IMP:diphosphate phospho-D-ribosyltransferase (EC 2.4.2.8), encoded by NT01EI_0768 or MetaCyc_GCMY_762_MONOMER or MetaCyc_GCMY_902_MONOMER.
- 2 H(+) + GMP(3-) + NADPH ⇌ IMP(2-) + NH4(+) + NADP(+) in the intracellular. inosine-5'-phosphate:NADP+ oxidoreductase (aminating) (EC 1.6.6.8, 1.7.1.7), encoded by NT01EI_0750 or MetaCyc_GCMY_744_MONOMER.
- H(+) + NADH(2-) + 5'-xanthylate(2-) ⇌ IMP(2-) + H2O + NAD(+) in the intracellular. IMP:NAD+ oxidoreductase (EC 1.1.1.205), encoded by NT01EI_3154 or MetaCyc_GCMY_3127_MONOMER.
- H2O + ITP(3-) ⇌ H(+) + diphosphate(3-) + IMP(2-) in the intracellular. Inosine 5'-triphosphate pyrophosphohydrolase (EC 3.6.1.-, 3.6.1.19, 3.6.1.8), encoded by NT01EI_3024 or NT01EI_0280.
- IMP(2-) + H2O ⇌ 5-formamido-1-(5-phospho-D-ribosyl)imidazole-4-carboxamide(2-) in the intracellular. IMP 1,2-hydrolase (decyclizing) (EC 2.1.2.3, 3.5.4.10), encoded by NT01EI_0186 or MetaCyc_GCMY_183_MONOMER.
- 10-formyltetrahydrofolate(2-) + 5-amino-1-(5-phospho-D-ribosyl)imidazole-4-carboxamide(2-) ⇌ 5-formamido-1-(5-phospho-D-ribosyl)imidazole-4-carboxamide(2-) + (6S)-5,6,7,8-tetrahydrofolate in the intracellular. 10-Formyltetrahydrofolate:5'-phosphoribosyl-5-amino-4-imidazolecarboxamide formyltransferase (EC 2.1.2.3), encoded by NT01EI_0186 or NT01EI_1190 or NT01EI_1862 or NT01EI_2084 or MetaCyc_GCMY_183_MONOMER.
- ATP + 5-amino-1-(5-phospho-D-ribosyl)imidazole-4-carboxamide(2-) + formate ⇌ 5-formamido-1-(5-phospho-D-ribosyl)imidazole-4-carboxamide(2-) + ADP + phosphate in the intracellular. 5-formaminoimidazole-4-carboxamide-1-beta-D-ribofuranosyl 5'-monophosphate synthetase (EC 6.3.4.-), encoded by NT01EI_0186.
- H(+) + N(2)-formyl-N(1)-(5-phospho-D-ribosyl)glycinamide(2-) + (6S)-5,6,7,8-tetrahydrofolate ⇌ 10-formyltetrahydrofolate(2-) + N(1)-(5-phospho-D-ribosyl)glycinamide(1-) in the intracellular. 10-Formyltetrahydrofolate:5'-phosphoribosylglycinamide formyltransferase (EC 2.1.2.2), encoded by NT01EI_1190 or NT01EI_1862 or NT01EI_0186 or NT01EI_2084 or MetaCyc_GCMY_1175_MONOMER.
- H(+) + N(1)-(5-phospho-D-ribosyl)glycinamide(1-) + ADP + phosphate ⇌ glycine + ATP + 5-phosphonato-D-ribosylaminium(1-) in the intracellular. 5-Phospho-D-ribosylamine:glycine ligase (ADP-forming) (EC 6.3.4.13), encoded by NT01EI_0185 or MetaCyc_GCMY_182_MONOMER.
- hypoxanthine + D-ribose 5-phosphate ⇌ IMP(2-) + H2O in the intracellular. 5'-Inosinate phosphoribohydrolase (EC 3.2.2.12), encoded by NT01EI_0768.
- 9H-xanthine + 5-phosphoribosyl diphosphate ⇌ diphosphate(3-) + 5'-xanthylate(2-) in the intracellular. XMP:pyrophosphate phosphoribosyltransferase (EC 2.4.2.22, 2.4.2.8), encoded by NT01EI_0768 or NT01EI_0912 or MetaCyc_GCMY_902_MONOMER.
- guanine + 5-phosphoribosyl diphosphate ⇌ diphosphate(3-) + GMP(3-) in the intracellular. GMP:diphosphate 5-phospho-alpha-D-ribosyltransferase (EC 2.4.2.22, 2.4.2.7, 2.4.2.8), encoded by NT01EI_0768 or NT01EI_0912 or NT01EI_1107 or NT01EI_1898 or MetaCyc_GCMY_762_MONOMER or MetaCyc_GCMY_902_MONOMER.
- guanosine + phosphate ⇌ GMP(3-) + H2O in the intracellular. Guanosine 5'-monophosphate phosphohydrolase (EC 3.1.3.1, 3.1.3.2, 3.1.3.25, 3.1.3.31, 3.1.3.5, 3.1.3.6, 3.6.1.11), encoded by NT01EI_1132 or NT01EI_2688 or NT01EI_3253 or MetaCyc_GCMY_1120_MONOMER or MetaCyc_GCMY_2664_MONOMER or MetaCyc_GCMY_3808_MONOMER.
- H(+) + GMP(3-) + ADP ⇌ ATP + guanosine in the intracellular. ATP:guanosine 5'-phosphotransferase (EC 2.7.1.73), encoded by NT01EI_1125.
- guanine + alpha-D-ribose 1-phosphate(2-) ⇌ guanosine + phosphate in the intracellular. guanosine:phosphate alpha-D-ribosyltransferase (EC 2.4.2.1, 2.4.2.15), encoded by NT01EI_0565.
- H2O + 3',5'-cyclic GMP(1-) ⇌ H(+) + GMP(3-) in the intracellular. Guanosine 3',5'-cyclic phosphate 5'-nucleotidohydrolase (EC 3.1.4.17, 3.1.4.35), encoded by NT01EI_2884.
- H2O + GTP ⇌ H(+) + diphosphate(3-) + GMP(3-) in the intracellular. GTP diphosphohydrolase (diphosphate-forming) (EC 3.5.4.25, 3.6.1.19, 3.6.1.55, 3.6.1.8, 3.6.1.9), encoded by NT01EI_3024 or NT01EI_0280.
- H(+) + diphosphate(3-) + 5'-xanthylate(2-) ⇌ XTP(3-) + H2O in the intracellular. XTP pyrophosphohydrolase (EC 3.6.1.-, 3.6.1.19), encoded by NT01EI_0280.
- H2O + ATP ⇌ H(+) + diphosphate(3-) + AMP in the intracellular. ATP diphosphohydrolase (diphosphate-forming) (EC 3.6.1.8, 6.5.1.1, 6.5.1.3), encoded by NT01EI_3024.
- dITP + H2O ⇌ H(+) + diphosphate(3-) + dIMP in the intracellular. 2'-Deoxyinosine-5'-triphosphate pyrophosphohydrolase (EC 3.6.1.-, 3.6.1.19), encoded by NT01EI_0280.
- diphosphate(3-) + 3',5'-cyclic GMP(1-) ⇌ GTP in the intracellular. GTP diphosphate-lyase (cyclizing; 3',5'-cyclic-GMP-forming) (EC 4.6.1.1, 4.6.1.2), encoded by NT01EI_0111.
- 5-phosphoribosyl diphosphate + 5-amino-4-imidazolecarboxyamide ⇌ diphosphate(3-) + 5-amino-1-(5-phospho-D-ribosyl)imidazole-4-carboxamide(2-) in the intracellular. 1-(5'-Phosphoribosyl)-5-amino-4-imidazolecarboxamide:pyrophosphate phosphoribosyltransferase (EC 2.4.2.7), encoded by NT01EI_1107 or NT01EI_1898.
- (2S)-2-[5-amino-1-(5-O-phosphonato-beta-D-ribosyl)imidazole-4-carboxamido]succinate ⇌ 5-amino-1-(5-phospho-D-ribosyl)imidazole-4-carboxamide(2-) + fumarate(2-) in the intracellular. 1-(5'-Phosphoribosyl)-5-amino-4-(N-succinocarboxamide)-imidazole AMP-lyase (EC 4.3.2.2), encoded by NT01EI_2143 or NT01EI_2321 or MetaCyc_GCMY_2122_MONOMER or MetaCyc_GCMY_2299_MONOMER.
- H2O + 5'-xanthylate(2-) ⇌ xanthosine + phosphate in the intracellular. Xanthosine 5'-phosphate phosphohydrolase (EC 3.1.3.5), encoded by NT01EI_1132 or NT01EI_2688 or NT01EI_3253 or MetaCyc_GCMY_1120_MONOMER or MetaCyc_GCMY_2664_MONOMER or MetaCyc_GCMY_3808_MONOMER.
- 9H-xanthine + alpha-D-ribose 1-phosphate(2-) ⇌ xanthosine + phosphate in the intracellular. Xanthosine:orthophosphate ribosyltransferase (EC 2.4.2.-, 2.4.2.1), encoded by NT01EI_0565 or MetaCyc_GCMY_561_MONOMER.
- H2O + hypoxanthine + NAD(+) ⇌ H(+) + NADH(2-) + 9H-xanthine in the intracellular. hypoxanthine:NAD+ oxidoreductase (EC 1.1.1.204, 1.17.1.4), encoded by NT01EI_0684 or NT01EI_0685 or NT01EI_0686 or MetaCyc_GCMY_679_MONOMER or MetaCyc_GCMY_680_MONOMER or MetaCyc_GCMY_681_MONOMER.
- H(+) + NADH(2-) + 7,9-dihydro-1H-purine-2,6,8(3H)-trione ⇌ 9H-xanthine + H2O + NAD(+) in the intracellular. xanthine:NAD+ oxidoreductase (EC 1.1.1.204, 1.17.1.4), encoded by NT01EI_0684 or NT01EI_0685 or NT01EI_0686.
- H(+) + H2O + guanine ⇌ NH4(+) + 9H-xanthine in the intracellular. Guanine aminohydrolase (EC 3.5.4.3), encoded by NT01EI_3519 or MetaCyc_GCMY_921_MONOMER or MetaCyc_GCMY_922_MONOMER or MetaCyc_GCMY_3490_MONOMER.
- H2O + hypoxanthine + dioxygen ⇌ 9H-xanthine + hydrogen peroxide in the intracellular. Hypoxanthine:oxygen oxidoreductase (EC 1.17.1.4, 1.17.3.2, 1.2.3.11), encoded by NT01EI_0684 or NT01EI_0685 or NT01EI_0686.
- hydrogen peroxide + 7,9-dihydro-1H-purine-2,6,8(3H)-trione ⇌ 9H-xanthine + H2O + dioxygen in the intracellular. Xanthine:oxygen oxidoreductase (EC 1.17.3.2), encoded by NT01EI_0684 or NT01EI_0685 or NT01EI_0686.
- H(+) + oxalurate + NADPH ⇌ (-)-ureidoglycolate + NADP(+) in the intracellular. (S)-Ureidoglycolate:NADP+ oxidoreductase (EC 1.1.1.154), no gene assigned.
- hypoxanthine + alpha-D-ribose 1-phosphate(2-) ⇌ inosine + phosphate in the intracellular. inosine:phosphate alpha-D-ribosyltransferase (EC 2.4.2.1, 2.4.2.15, 2.4.2.44), encoded by NT01EI_0565 or MetaCyc_GCMY_561_MONOMER.
- H(+) + GTP + ADP ⇌ ATP + GDP(2-) in the intracellular. ATP:GDP phosphotransferase (EC 2.7.4.6, 2.7.4.8), encoded by NT01EI_3173 or NT01EI_1605 or NT01EI_1846 or MetaCyc_GCMY_3146_MONOMER.
- H(+) + H2O + GTP ⇌ H(+) + GDP(2-) + phosphate in the intracellular. GTP phosphohydrolase (EC 3.6.1.15, 3.6.1.3, 3.6.1.5, 3.6.5.-, 3.6.5.1, 3.6.5.2, 3.6.5.3, 3.6.5.4, 3.6.5.5, 3.6.5.6, 3.6.5.n1), encoded by MetaCyc_GCMY_3809_MONOMER or MetaCyc_GCMY_409_MONOMER or MetaCyc_GCMY_451_MONOMER.
- H(+) + AMP + 5-phosphoribosyl diphosphate ⇌ ATP + D-ribose 5-phosphate in the intracellular. ATP:D-ribose-5-phosphate diphosphotransferase (EC 2.7.6.1), encoded by NT01EI_1560 or MetaCyc_GCMY_1543_MONOMER.
- alpha-D-ribose 1-phosphate(2-) ⇌ D-ribose 5-phosphate in the intracellular. D-Ribose 1,5-phosphomutase (EC 5.4.2.2, 5.4.2.7), encoded by NT01EI_0564 or NT01EI_2893 or MetaCyc_GCMY_560_MONOMER.
- adenine + D-ribose 5-phosphate ⇌ AMP + H2O in the intracellular. AMP phosphoribohydrolase (EC 3.2.2.4), encoded by NT01EI_1822 or MetaCyc_GCMY_1802_MONOMER.
- H2O + ADP-D-ribose ⇌ 2 H(+) + AMP + D-ribose 5-phosphate in the intracellular. ADP-ribose ribophosphohydrolase (EC 3.6.1.-, 3.6.1.13, 3.6.1.21, 3.6.1.53), encoded by NT01EI_0198 or NT01EI_3632 or MetaCyc_GCMY_197_MONOMER or MetaCyc_GCMY_3607_MONOMER.
- H(+) + (2S)-2-[5-amino-1-(5-O-phosphonato-beta-D-ribosyl)imidazole-4-carboxamido]succinate + ADP + phosphate ⇌ ATP + L-aspartate(1-) + 5-amino-1-(5-phosphonato-D-ribosyl)imidazole-4-carboxylate in the intracellular. 1-(5-Phosphoribosyl)-5-amino-4-carboxyimidazole:L-aspartate ligase (ADP-forming) (EC 6.3.2.6), encoded by NT01EI_1202 or MetaCyc_GCMY_1187_MONOMER.
- 5-amino-1-(5-phosphonato-D-ribosyl)imidazole-4-carboxylate ⇌ 5-carboxylatoamino-1-(5-O-phosphonato-D-ribosyl)imidazole(3-) in the intracellular. 5-carboxyamino-1-(5-phospho-D-ribosyl)imidazole carboxymutase (EC 5.4.99.18), encoded by NT01EI_3011.
- ATP + ADP ⇌ ATP + ADP in the intracellular. ATP:ADP phosphatransferase (EC 2.4.2.12, 2.7.4.6, 3.6.4.10), encoded by NT01EI_3173 or NT01EI_1605 or NT01EI_1846.
- AMP + ATP ⇌ 2 ADP in the intracellular. ATP:AMP phosphotransferase (EC 2.7.4.3), encoded by NT01EI_1123 or MetaCyc_GCMY_1111_MONOMER.
- H(+) + ATP + IDP ⇌ ITP(3-) + ADP in the intracellular. ATP:IDP phosphotransferase (EC 2.7.4.6), encoded by NT01EI_3173.
- 2 H(+) + guanosine 3',5'-bis(diphosphate) + phosphate ⇌ H(+) + guanosine 3'-diphosphate 5'-triphosphate + H2O in the intracellular. guanosine 3'-diphosphate 5'-triphosphate 5'-phosphohydrolase (EC 3.6.1.11, 3.6.1.40), encoded by NT01EI_0086 or NT01EI_1187 or MetaCyc_GCMY_84_MONOMER.
- H(+) + AMP + guanosine 3'-diphosphate 5'-triphosphate ⇌ ATP + GTP in the intracellular. ATP:GTP 3'-diphosphotransferase (EC 2.7.6.5), encoded by NT01EI_3025 or MetaCyc_GCMY_30_MONOMER or MetaCyc_GCMY_3001_MONOMER.
- 2 H(+) + 2 ADP ⇌ P(1),P(4)-bis(5'-adenosyl) tetraphosphate(4-) + H2O in the intracellular. P1,P4-bis(5'-adenosyl)-tetraphosphate nucleotidebisphosphohydrolase (EC 3.6.1.41), encoded by NT01EI_0694 or MetaCyc_GCMY_689_MONOMER.
- H2O + ATP ⇌ H(+) + ADP + phosphate in the intracellular. ATP phosphohydrolase (EC 3.6.3.6), encoded by NT01EI_3024 or MetaCyc_GCMY_1280_MONOMER or MetaCyc_GCMY_3874_MONOMER or MetaCyc_GCMY_367_MONOMER or MetaCyc_GCMY_1380_MONOMER or MetaCyc_GCMY_379_MONOMER.
- dIDP + ATP ⇌ dITP + ADP in the intracellular. ATP:dIDP phosphotransferase (EC 2.7.4.6), encoded by NT01EI_3173.
- H(+) + 3'-phosphoadenosine-5'-phosphosulfate + ADP ⇌ adenosine 5'-phosphosulfate + ATP in the intracellular. ATP:adenylylsulfate 3'-phosphotransferase (EC 2.7.1.25), encoded by NT01EI_0433.
- H(+) + AMP + ADP ⇌ adenosine + ATP in the intracellular. ATP:adenosine 5'-phosphotransferase (EC 2.7.1.20, 2.7.1.74), encoded by NT01EI_1132 or NT01EI_2688 or NT01EI_3253.
- adenosine + phosphate ⇌ AMP + H2O in the intracellular. Adenosine 5'-monophosphate phosphohydrolase (EC 3.1.3.1, 3.1.3.2, 3.1.3.31, 3.1.3.5, 3.1.3.6, 3.6.1.11, 3.6.1.5, 3.6.1.9), encoded by NT01EI_1132 or NT01EI_2688 or NT01EI_3253 or MetaCyc_GCMY_1120_MONOMER or MetaCyc_GCMY_2664_MONOMER or MetaCyc_GCMY_3808_MONOMER.
- adenosine + phosphate ⇌ adenine + alpha-D-ribose 1-phosphate(2-) in the intracellular. Adenosine:phosphate alpha-D-ribosyltransferase (EC 2.4.2.1, 2.4.2.28), encoded by NT01EI_0565 or MetaCyc_GCMY_561_MONOMER.
- H2O + adenosine ⇌ adenine + beta-D-ribose in the intracellular. Adenosine ribohydrolase (EC 3.2.2.1, 3.2.2.7, 3.2.2.8), encoded by NT01EI_0565.
- oxalurate + phosphate ⇌ carbamoyl phosphate(2-) + oxamate in the intracellular. Carbamoyl-phosphate:oxamate carbamoyltransferase (EC 2.1.3.5), no gene assigned.

Genes: NT01EI_1605, NT01EI_1846, NT01EI_3173, NT01EI_1916, MetaCyc_GCMY_1588_MONOMER, MetaCyc_GCMY_1825_MONOMER, NT01EI_1560, MetaCyc_GCMY_1543_MONOMER, NT01EI_0564, NT01EI_2893, MetaCyc_GCMY_560_MONOMER, NT01EI_2632, NT01EI_2633, MetaCyc_GCMY_2608_MONOMER, MetaCyc_GCMY_2609_MONOMER, NT01EI_2714, MetaCyc_GCMY_2690_MONOMER, NT01EI_0185, MetaCyc_GCMY_182_MONOMER, NT01EI_1190, NT01EI_1862, NT01EI_0186, NT01EI_2084, MetaCyc_GCMY_1175_MONOMER, NT01EI_1191, MetaCyc_GCMY_1176_MONOMER, MetaCyc_GCMY_183_MONOMER, NT01EI_2143, NT01EI_2321, MetaCyc_GCMY_2122_MONOMER, MetaCyc_GCMY_2299_MONOMER, NT01EI_1202, MetaCyc_GCMY_1187_MONOMER, NT01EI_0472, NT01EI_2884, NT01EI_0111, MetaCyc_GCMY_108_MONOMER, NT01EI_0033, NT01EI_0174, NT01EI_0175, NT01EI_3570, NT01EI_0487, NT01EI_0002, NT01EI_0552, NT01EI_0854, NT01EI_1108, NT01EI_1700, NT01EI_2363, NT01EI_2938, NT01EI_3193, NT01EI_3456, NT01EI_3873, MetaCyc_GCMY_3146_MONOMER, NT01EI_1123, MetaCyc_GCMY_1111_MONOMER, NT01EI_0415, MetaCyc_GCMY_414_MONOMER, NT01EI_1132, NT01EI_2688, NT01EI_3253, MetaCyc_GCMY_1120_MONOMER, MetaCyc_GCMY_2664_MONOMER, MetaCyc_GCMY_3808_MONOMER, NT01EI_1107, NT01EI_1898, MetaCyc_GCMY_1095_MONOMER, MetaCyc_GCMY_1877_MONOMER, NT01EI_2081, NT01EI_3391, MetaCyc_GCMY_2060_MONOMER, NT01EI_0565, MetaCyc_GCMY_561_MONOMER, NT01EI_1822, MetaCyc_GCMY_1802_MONOMER, NT01EI_1125, NT01EI_3924, MetaCyc_GCMY_3900_MONOMER, NT01EI_0750, MetaCyc_GCMY_744_MONOMER, NT01EI_3154, MetaCyc_GCMY_3127_MONOMER, NT01EI_3153, MetaCyc_GCMY_3126_MONOMER, NT01EI_0768, MetaCyc_GCMY_762_MONOMER, MetaCyc_GCMY_902_MONOMER, NT01EI_0912, NT01EI_0034, MetaCyc_GCMY_32_MONOMER, NT01EI_3519, MetaCyc_GCMY_921_MONOMER, MetaCyc_GCMY_922_MONOMER, MetaCyc_GCMY_3490_MONOMER, NT01EI_2061, NT01EI_2062, NT01EI_2063, MetaCyc_GCMY_2040_MONOMER, MetaCyc_GCMY_2041_MONOMER, MetaCyc_GCMY_2042_MONOMER, NT01EI_0032, MetaCyc_GCMY_30_MONOMER, NT01EI_0086, NT01EI_1187, MetaCyc_GCMY_84_MONOMER, NT01EI_3025, MetaCyc_GCMY_3001_MONOMER, NT01EI_0694, MetaCyc_GCMY_689_MONOMER, NT01EI_0684, NT01EI_0685, NT01EI_0686, MetaCyc_GCMY_679_MONOMER, MetaCyc_GCMY_680_MONOMER, MetaCyc_GCMY_681_MONOMER, NT01EI_0886, MetaCyc_GCMY_877_MONOMER, NT01EI_3024, NT01EI_0280, NT01EI_3100, MetaCyc_GCMY_3073_MONOMER, MetaCyc_GCMY_1280_MONOMER, MetaCyc_GCMY_3874_MONOMER, MetaCyc_GCMY_367_MONOMER, MetaCyc_GCMY_1380_MONOMER, MetaCyc_GCMY_379_MONOMER, NT01EI_0198, NT01EI_3632, MetaCyc_GCMY_197_MONOMER, MetaCyc_GCMY_3607_MONOMER, NT01EI_3529, MetaCyc_GCMY_3500_MONOMER, NT01EI_3012, NT01EI_3011, NT01EI_0433, MetaCyc_GCMY_3809_MONOMER, MetaCyc_GCMY_409_MONOMER, MetaCyc_GCMY_451_MONOMER, MetaCyc_GCMY_2987_MONOMER, MetaCyc_GCMY_2988_MONOMER